EMBL GEMs Bacillus andreraoultii: Anaplerotic Reactions
Organism: Bacillus andreraoultii
6 reactions and 6 genes.
The model file names no subsystems; reactions are grouped by the subsystem or pathway that their identifiers have in BiGG, VMH, KEGG or MetaCyc, so a group may be only a fragment of its pathway.

1. Isocitrate lyase, EC 4.1.3.1
   Isocitrate -> Glyoxylate + Succinate  (cytosol)
   Genes: WP_033827055.1

2. Malate synthase, EC 2.3.3.9
   Acetyl-CoA + Glyoxylate + H2O -> CoA + H+ + L-Malate  (cytosol)
   Genes: WP_042337579.1

3. Malic enzyme (NAD), EC 1.1.1.39
   L-Malate + NAD+ -> CO2 + NADH + Pyruvate  (cytosol)
   Genes: WP_033828199.1

4. Malic enzyme (NADP), EC 1.1.1.40
   L-Malate + NADP+ -> CO2 + NADPH + Pyruvate  (cytosol)
   Genes: WP_033828199.1

5. Inorganic diphosphatase, EC 3.6.1.1
   H2O + Diphosphate -> H+ + 2 Phosphate  (cytosol)
   Genes: WP_033828193.1 or WP_033829507.1

6. Phosphoenolpyruvate carboxykinase, EC 4.1.1.49
   ATP + Oxaloacetate -> ADP + CO2 + Phosphoenolpyruvate  (cytosol)
   Genes: WP_033828094.1